Pathway: Aminoacyl-tRNA biosynthesis - Bifidobacterium breve JCM 7019
KEGG pathway bbrc00970
Organism: Bifidobacterium breve JCM 7019 (Prokaryotes > Bacteria > Actinomycetota > Bifidobacterium)
Projected from a reference pathway through KEGG orthologs, so not all of it need apply to this organism.
Class: Genetic Information Processing > Translation

[Reactions]
- L-Tyrosine => L-Tyrosyl-tRNA(Tyr). ATP + L-Tyrosine + tRNA(Tyr) <=> AMP + Diphosphate + L-Tyrosyl-tRNA(Tyr) (R02918, EC 6.1.1.1). Catalysed by tyrosyl-tRNA synthetase: B7019_0669.
- L-Alanine => L-Alanyl-tRNA. ATP + L-Alanine + tRNA(Ala) <=> AMP + Diphosphate + L-Alanyl-tRNA (R03038, EC 6.1.1.7). Catalysed by alanyl-tRNA synthetase: B7019_0881.
- L-Arginine => L-Arginyl-tRNA(Arg). ATP + L-Arginine + tRNA(Arg) <=> AMP + Diphosphate + L-Arginyl-tRNA(Arg) (R03646, EC 6.1.1.19). Catalysed by arginyl-tRNA synthetase: B7019_1923.
- L-Asparaginyl-tRNA(Asn) => L-Aspartyl-tRNA(Asn). L-Asparaginyl-tRNA(Asn) + L-Glutamate + Orthophosphate + ADP <=> L-Aspartyl-tRNA(Asn) + L-Glutamine + ATP + H2O (R04212, EC 6.3.5.6). Catalysed by aspartyl-tRNA(Asn)/glutamyl-tRNA(Gln) amidotransferase subunit A: B7019_0262; aspartyl-tRNA(Asn)/glutamyl-tRNA(Gln) amidotransferase subunit B: B7019_0263; aspartyl-tRNA(Asn)/glutamyl-tRNA(Gln) amidotransferase subunit C: B7019_0261.
- L-Cysteine => L-Cysteinyl-tRNA(Cys). ATP + L-Cysteine + tRNA(Cys) <=> AMP + Diphosphate + L-Cysteinyl-tRNA(Cys) (R03650, EC 6.1.1.16). Catalysed by cysteinyl-tRNA synthetase: B7019_0350.
- Glutaminyl-tRNA => L-Glutamyl-tRNA(Gln). Glutaminyl-tRNA + L-Glutamate + Orthophosphate + ADP <=> L-Glutamyl-tRNA(Gln) + L-Glutamine + ATP + H2O (R03905, EC 6.3.5.7). Catalysed by aspartyl-tRNA(Asn)/glutamyl-tRNA(Gln) amidotransferase subunit A: B7019_0262; aspartyl-tRNA(Asn)/glutamyl-tRNA(Gln) amidotransferase subunit B: B7019_0263; aspartyl-tRNA(Asn)/glutamyl-tRNA(Gln) amidotransferase subunit C: B7019_0261.
- Glycine => Glycyl-tRNA(Gly). ATP + Glycine + tRNA(Gly) <=> AMP + Diphosphate + Glycyl-tRNA(Gly) (R03654, EC 6.1.1.14). Catalysed by glycyl-tRNA synthetase: B7019_1493.
- L-Histidine => L-Histidyl-tRNA(His). ATP + L-Histidine + tRNA(His) <=> AMP + Diphosphate + L-Histidyl-tRNA(His) (R03655, EC 6.1.1.21). Catalysed by histidyl-tRNA synthetase: B7019_1537.
- L-Isoleucine => L-Isoleucyl-tRNA(Ile). ATP + L-Isoleucine + tRNA(Ile) <=> AMP + Diphosphate + L-Isoleucyl-tRNA(Ile) (R03656, EC 6.1.1.5). Catalysed by isoleucyl-tRNA synthetase: B7019_1599.
- L-Leucine => L-Leucyl-tRNA. ATP + L-Leucine + tRNA(Leu) <=> AMP + Diphosphate + L-Leucyl-tRNA (R03657, EC 6.1.1.4). Catalysed by leucyl-tRNA synthetase: B7019_1199.
- L-Lysine => L-Lysyl-tRNA. ATP + L-Lysine + tRNA(Lys) <=> AMP + Diphosphate + L-Lysyl-tRNA (R03658, EC 6.1.1.6). Catalysed by lysyl-tRNA synthetase, class II: B7019_1745.
- L-Methionine => L-Methionyl-tRNA. ATP + L-Methionine + tRNA(Met) <=> AMP + Diphosphate + L-Methionyl-tRNA (R03659, EC 6.1.1.10). Catalysed by methionyl-tRNA synthetase: B7019_2006.
- L-Methionyl-tRNA + 10-Formyltetrahydrofolate <=> Tetrahydrofolate + N-Formylmethionyl-tRNA (R03940, EC 2.1.2.9). Catalysed by methionyl-tRNA formyltransferase: B7019_1584.
- L-Phenylalanine => L-Phenylalanyl-tRNA(Phe). ATP + L-Phenylalanine + tRNA(Phe) <=> AMP + Diphosphate + L-Phenylalanyl-tRNA(Phe) (R03660, EC 6.1.1.20). Catalysed by phenylalanyl-tRNA synthetase alpha chain: B7019_0652; phenylalanyl-tRNA synthetase beta chain: B7019_0653.
- L-Proline => L-Prolyl-tRNA(Pro). ATP + L-Proline + tRNA(Pro) <=> AMP + Diphosphate + L-Prolyl-tRNA(Pro) (R03661, EC 6.1.1.15). Catalysed by prolyl-tRNA synthetase: B7019_1662.
- L-Serine => L-Seryl-tRNA(Ser). ATP + L-Serine + tRNA(Ser) <=> AMP + Diphosphate + L-Seryl-tRNA(Ser) (R03662, EC 6.1.1.11). Catalysed by seryl-tRNA synthetase: B7019_1760.
- L-Threonine => L-Threonyl-tRNA(Thr). ATP + L-Threonine + tRNA(Thr) <=> AMP + Diphosphate + L-Threonyl-tRNA(Thr) (R03663, EC 6.1.1.3). Catalysed by threonyl-tRNA synthetase: B7019_1084.
- L-Tryptophan => L-Tryptophanyl-tRNA(Trp). ATP + L-Tryptophan + tRNA(Trp) <=> AMP + Diphosphate + L-Tryptophanyl-tRNA(Trp) (R03664, EC 6.1.1.2). Catalysed by tryptophanyl-tRNA synthetase: B7019_0048.
- L-Valine => L-Valyl-tRNA(Val). ATP + L-Valine + tRNA(Val) <=> AMP + Diphosphate + L-Valyl-tRNA(Val) (R03665, EC 6.1.1.9). Catalysed by valyl-tRNA synthetase: B7019_0280.
- L-Aspartate => L-Aspartyl-tRNA(Asp). tRNA(Asp) + L-Aspartate + ATP <=> L-Aspartyl-tRNA(Asp) + Diphosphate + AMP (R05577, EC 6.1.1.12). Catalysed by aspartyl-tRNA synthetase: B7019_1536.
- L-Glutamate => L-Glutamyl-tRNA(Glu). tRNA(Glu) + L-Glutamate + ATP <=> L-Glutamyl-tRNA(Glu) + Diphosphate + AMP (R05578, EC 6.1.1.17). Catalysed by glutamyl-tRNA synthetase: B7019_0191.
- L-Serine => L-Seryl-tRNA(Sec). ATP + L-Serine + tRNA(Sec) <=> AMP + Diphosphate + L-Seryl-tRNA(Sec) (R08218, EC 6.1.1.11). Catalysed by seryl-tRNA synthetase: B7019_1760.

[Other genes on the map]
- B7019_tRNA1: tRNA-Ala [K14218]
- B7019_tRNA22: tRNA-Ala [K14218]
- B7019_tRNA23: tRNA-Ala [K14218]
- B7019_tRNA55: tRNA-Ala [K14218]
- B7019_tRNA11: tRNA-Arg [K14219]
- B7019_tRNA15: tRNA-Arg [K14219]
- B7019_tRNA24: tRNA-Arg [K14219]
- B7019_tRNA25: tRNA-Arg [K14219]
- B7019_tRNA38: tRNA-Arg [K14219]
- B7019_tRNA36: tRNA-Asn [K14220]
- B7019_tRNA37: tRNA-Asn [K14220]
- B7019_tRNA40: tRNA-Asp [K14221]
- B7019_tRNA42: tRNA-Asp [K14221]
- B7019_tRNA31: tRNA-Cys [K14222]
- B7019_tRNA21: tRNA-Gln [K14223]
- B7019_tRNA6: tRNA-Gln [K14223]
- B7019_tRNA5: tRNA-Glu [K14224]
- B7019_tRNA12: tRNA-Gly [K14225]
- B7019_tRNA30: tRNA-Gly [K14225]
- B7019_tRNA34: tRNA-Gly [K14225]
- B7019_tRNA4: tRNA-Gly [K14225]
- B7019_tRNA53: tRNA-Gly [K14225]
- B7019_tRNA16: tRNA-His [K14226]
- B7019_tRNA2: tRNA-Ile [K14227]
- B7019_tRNA13: tRNA-Leu [K14228]
- B7019_tRNA18: tRNA-Leu [K14228]
- B7019_tRNA19: tRNA-Leu [K14228]
- B7019_tRNA26: tRNA-Leu [K14228]
- B7019_tRNA3: tRNA-Leu [K14228]
- B7019_tRNA8: tRNA-Lys [K14229]
- B7019_tRNA9: tRNA-Lys [K14229]
- B7019_tRNA10: tRNA-Met [K14230]
- B7019_tRNA39: tRNA-Met [K14230]
- B7019_tRNA48: tRNA-Met [K14230]
- B7019_tRNA41: tRNA-Phe [K14231]
- B7019_tRNA20: tRNA-Pro [K14232]
- B7019_tRNA35: tRNA-Pro [K14232]
- B7019_tRNA44: tRNA-Pro [K14232]
- B7019_tRNA29: tRNA-Ser [K14233]
- B7019_tRNA45: tRNA-Ser [K14233]
- B7019_tRNA46: tRNA-Ser [K14233]
- B7019_tRNA47: tRNA-Ser [K14233]
- B7019_tRNA7: tRNA-Ser [K14233]
- B7019_tRNA14: tRNA-Thr [K14234]
- B7019_tRNA27: tRNA-Thr [K14234]
- B7019_tRNA49: tRNA-Thr [K14234]
- B7019_tRNA56: tRNA-Thr [K14234]
- B7019_tRNA28: tRNA-Trp [K14235]
- B7019_tRNA54: tRNA-Trp [K14235]
- B7019_tRNA50: tRNA-Tyr [K14236]
- B7019_tRNA17: tRNA-Val [K14237]
- B7019_tRNA32: tRNA-Val [K14237]
- B7019_tRNA33: tRNA-Val [K14237]
- B7019_tRNA51: tRNA-Val [K14237]
- B7019_tRNA52: tRNA-Val [K14237]
